Transport, Inner Membrane in Cyanobacterium aponinum PCC 10605
Subsystem of KBase model GCF_000317675.1, a genome-scale metabolic model of Cyanobacterium aponinum PCC 10605. It holds 16 reactions and 16 genes.
The model file names no subsystems; reactions are grouped by the subsystem or pathway that their identifiers have in BiGG, VMH, KEGG or MetaCyc, so a group may be only a fragment of its pathway.

1. ATP phosphohydrolase (glycerol-3-phosphate-importing) (rxn05158_c0), EC 3.6.3.20, 7.6.2.j
   H2O [cytosol] + ATP [cytosol] + Glycerol-3-phosphate [extracellular space] => ADP [cytosol] + Phosphate [cytosol] + H+ [cytosol] + Glycerol-3-phosphate [cytosol]
   Genes: CYAN10605_RS16105

2. Na+/glutamate symport (rxn05298_c0)
   L-Glutamate [extracellular space] + Na+ [extracellular space] <=> L-Glutamate [cytosol] + Na+ [cytosol]
   Genes: CYAN10605_RS16910

3. nonpolar-amino-acid-transporting ATPase (rxn05161_c0), EC 3.6.3.22
   H2O [cytosol] + ATP [cytosol] + L-Leucine [extracellular space] => ADP [cytosol] + Phosphate [cytosol] + H+ [cytosol] + L-Leucine [cytosol]
   Genes: CYAN10605_RS03770 or CYAN10605_RS13795 or CYAN10605_RS05220 or CYAN10605_RS12300 or CYAN10605_RS05210

4. arginine/ornithine antiporter (rxn10131_c0)
   L-Arginine [extracellular space] + Ornithine [cytosol] <=> L-Arginine [cytosol] + Ornithine [extracellular space]
   Genes: CYAN10605_RS05385

5. ATP phosphohydrolase (polar-amino-acid-importing) (rxn05164_c0), EC 3.6.3.21
   H2O [cytosol] + ATP [cytosol] + L-Histidine [extracellular space] => ADP [cytosol] + Phosphate [cytosol] + H+ [cytosol] + L-Histidine [cytosol]
   Genes: CYAN10605_RS15170

6. spermidine transport via ABC system (rxn05175_c0), EC 3.6.3.31
   H2O [cytosol] + ATP [cytosol] + Spermidine [extracellular space] => ADP [cytosol] + Phosphate [cytosol] + H+ [cytosol] + Spermidine [cytosol]
   Genes: CYAN10605_RS06715

7. putrescine transport via ABC system (rxn05163_c0), EC 3.6.3.31
   H2O [cytosol] + ATP [cytosol] + Putrescine [extracellular space] => ADP [cytosol] + Phosphate [cytosol] + H+ [cytosol] + Putrescine [cytosol]
   Genes: CYAN10605_RS06715

8. L-arabinose transport via ABC system (rxn05173_c0)
   H2O [cytosol] + ATP [cytosol] + L-Arabinose [extracellular space] => ADP [cytosol] + Phosphate [cytosol] + H+ [cytosol] + L-Arabinose [cytosol]
   Genes: CYAN10605_RS10005

9. ATP phosphohydrolase (disaccharide-importing) (rxn05608_c0), EC 3.6.3.18
   H2O [cytosol] + ATP [cytosol] + Amylotriose [extracellular space] => ADP [cytosol] + Phosphate [cytosol] + H+ [cytosol] + Amylotriose [cytosol]
   Genes: CYAN10605_RS12485 and CYAN10605_RS10005 and CYAN10605_RS02440 and CYAN10605_RS02450 and CYAN10605_RS02445

10. ATP phosphohydrolase (polar-amino-acid-importing) (rxn05152_c0), EC 3.6.3.21
   H2O [cytosol] + ATP [cytosol] + L-Aspartate [extracellular space] => ADP [cytosol] + Phosphate [cytosol] + L-Aspartate [cytosol] + H+ [cytosol]
   Genes: CYAN10605_RS08665

11. Maltose-ABC transport (rxn05170_c0), EC 3.6.3.18, 3.6.3.19, 3.A.1.1.-
   H2O [cytosol] + ATP [cytosol] + Maltose [extracellular space] => ADP [cytosol] + Phosphate [cytosol] + H+ [cytosol] + Maltose [cytosol]
   Genes: (CYAN10605_RS02440 and CYAN10605_RS10005) or CYAN10605_RS10005 or (CYAN10605_RS12485 and CYAN10605_RS02450 and CYAN10605_RS02445)

12. ATP phosphohydrolase (polar-amino-acid-importing) (rxn05146_c0), EC 3.6.3.21
   H2O [cytosol] + ATP [cytosol] + L-Glutamate [extracellular space] => ADP [cytosol] + Phosphate [cytosol] + L-Glutamate [cytosol] + H+ [cytosol]
   Genes: CYAN10605_RS08665

13. maltohexaose transport via ABC system (rxn10174_c0)
   H2O [cytosol] + ATP [cytosol] + Maltohexaose [extracellular space] => ADP [cytosol] + Phosphate [cytosol] + H+ [cytosol] + Maltohexaose [cytosol]
   Genes: CYAN10605_RS02450 or CYAN10605_RS02445 or (CYAN10605_RS02440 and CYAN10605_RS10005) or CYAN10605_RS12485

14. nonpolar-amino-acid-transporting ATPase (rxn05179_c0), EC 3.6.3.22
   H2O [cytosol] + ATP [cytosol] + L-Isoleucine [extracellular space] => ADP [cytosol] + Phosphate [cytosol] + H+ [cytosol] + L-Isoleucine [cytosol]
   Genes: CYAN10605_RS03770 or CYAN10605_RS13795 or CYAN10605_RS05220 or CYAN10605_RS12300 or CYAN10605_RS05210

15. nonpolar-amino-acid-transporting ATPase (rxn05168_c0), EC 3.6.3.22
   H2O [cytosol] + ATP [cytosol] + L-Valine [extracellular space] => ADP [cytosol] + Phosphate [cytosol] + H+ [cytosol] + L-Valine [cytosol]
   Genes: CYAN10605_RS03770 or CYAN10605_RS13795 or CYAN10605_RS05220 or CYAN10605_RS12300 or CYAN10605_RS05210

16. D-Glucose-ABC transport (rxn05147_c0), EC 7.5.2.-
   H2O [cytosol] + ATP [cytosol] + D-Glucose [extracellular space] => ADP [cytosol] + Phosphate [cytosol] + D-Glucose [cytosol] + H+ [cytosol]
   Genes: CYAN10605_RS10005